Fusarium_graminearum_carvefungi_after_stoichiometry_correction (JorgeAEP/JorgeEspejel_MasterThesis): genome-scale metabolic model of Fusarium graminearum
File Fusarium_graminearum_carvefungi_after_stoichiometry_correction.xml in the GitHub repository JorgeAEP/JorgeEspejel_MasterThesis.

The model has 1535 reactions, 1167 metabolites and 530 genes. Metabolites by compartment: cytosol 613, extracellular 246, mitochondrion 157, peroxisome 89, endoplasmic reticulum 44, lipid particle 14, nucleus 4.
The model file names no subsystems; reactions are grouped by the subsystem or pathway that their identifiers have in BiGG, VMH, KEGG or MetaCyc, so a group may be only a fragment of its pathway.

Subsystems (reactions, genes):
- Transport: 383, 4
- Reactions with no subsystem: 249, 113
- Exchange and demand reactions: 248, 0
- Fatty acid elongation: 61, 5
- Purine metabolism: 57, 35
- Pyrimidine metabolism: 55, 22
- Glycerophospholipid metabolism: 24, 22
- Glycine, serine and threonine metabolism: 23, 21
- Aminoacyl-tRNA biosynthesis: 19, 21
- Glycolysis / Gluconeogenesis: 18, 25
- Steroid biosynthesis: 17, 11
- Phenylalanine, tyrosine and tryptophan biosynthesis: 16, 11
- Alanine, aspartate and glutamate metabolism: 16, 21
- Fructose and mannose metabolism: 14, 14
- Citrate cycle (TCA cycle): 13, 13
- Tryptophan metabolism: 13, 20
- Sphingolipid metabolism: 11, 9
- Pentose phosphate pathway: 11, 16
- Nicotinate and nicotinamide metabolism: 11, 9
- Carotenoid biosynthesis: 10, 4
- Glycerolipid metabolism: 9, 22
- Pyruvate metabolism: 9, 7
- Vitamin B6 metabolism: 9, 6
- Cysteine and methionine metabolism: 9, 11
- Phenylalanine metabolism: 9, 11
- Arginine and proline metabolism: 9, 8
- Porphyrin and chlorophyll metabolism: 9, 8
- Inositol phosphate metabolism: 9, 10
- Pentose and glucuronate interconversions: 8, 9
- Terpenoid backbone biosynthesis: 8, 6
- Ubiquinone and other terpenoid-quinone biosynthesis: 8, 7
- Amino sugar and nucleotide sugar metabolism: 8, 10
- Thiamine metabolism: 8, 5
- Galactose metabolism: 8, 6
- Riboflavin metabolism: 7, 6
- Valine, leucine and isoleucine biosynthesis: 7, 7
- Lysine biosynthesis: 7, 6
- One carbon pool by folate: 7, 4
- Starch and sucrose metabolism: 7, 7
- Histidine metabolism: 7, 6
- Glyoxylate and dicarboxylate metabolism: 6, 7
- Nitrogen metabolism: 6, 3
- Pantothenate and CoA biosynthesis: 6, 5
- Glutathione metabolism: 5, 5
- Fatty Acid Degradation: 5, 3
- Valine, leucine and isoleucine degradation: 4, 4
- Biosynthesis of unsaturated fatty acids: 4, 1
- beta-Alanine metabolism: 4, 12
- Carbon fixation in photosynthetic organisms: 4, 4
- Folate biosynthesis: 4, 4
- Fatty acid biosynthesis: 3, 2
- Streptomycin biosynthesis: 3, 3
- Cyanoamino acid metabolism: 3, 2
- (aminomethyl)phosphonate degradation: 3, 2
- Methane metabolism: 2, 2
- Butanoate metabolism: 2, 1
- Linoleic acid metabolism: 2, 1
- Retinol metabolism: 2, 0
- Phenylpropanoid biosynthesis: 2, 1
- Benzoate degradation: 2, 4
- Tyrosine metabolism: 2, 2
- Sulfur metabolism: 2, 2
- Taurine and hypotaurine metabolism: 2, 2
- Furfural degradation: 1, 0
- ethylene glycol biosynthesis (engineered): 1, 5
- formaldehyde oxidation II (glutathione-dependent): 1, 1
- heterolactic fermentation: 1, 1
- superpathway of branched chain amino acid biosynthesis: 1, 1
- Ascorbate and aldarate metabolism: 1, 1
- Dioxin degradation: 1, 2
- Aminobenzoate degradation: 1, 2
- pyruvate fermentation to acetate and lactate I: 1, 2
- superpathway of cytosolic glycolysis (plants), pyruvate dehydrogenase and TCA cycle: 1, 2
- guaiacol biosynthesis: 1, 1
- Synthesis and degradation of ketone bodies: 1, 1
- N-Glycan biosynthesis: 1, 1
- ubiquinol-6 bypass biosynthesis (eukaryotic): 1, 0
- superpathway of ergosterol biosynthesis I: 1, 1
- Biotin metabolism: 1, 1
- sedoheptulose bisphosphate bypass: 1, 1
- inositol diphosphates biosynthesis: 1, 1
- NAD/NADH phosphorylation and dephosphorylation: 1, 0
- firefly bioluminescence: 1, 2
- pyruvate fermentation to ethanol II: 1, 4
- pyruvate fermentation to acetoin III: 1, 4
- C5-Branched dibasic acid metabolism: 1, 1
- oleate beta-oxidation (isomerase-dependent, yeast): 1, 2
- Caprolactam degradation: 1, 0
- L-tryptophan degradation XI (mammalian, via kynurenine): 1, 0

Biomass reaction biomass Fusarium direct 52-component harmonized CarveFungi biomass: 0.00945886 coenzyme A(4-) [cytosol] + 0.0278122 AMP(2-) [cytosol] + 0.953163 L-glutamate [cytosol] + 1.43782 UDP-D-glucose(2-) [cytosol] + 0.0783253 glycine zwitterion [cytosol] + 1.40317 L-alanine zwitterion [cytosol] + 0.442829 UDP-N-acetyl-alpha-D-glucosamine(2-) [cytosol] + 0.0353165 L-lysinium [cytosol] + 0.0916085 L-aspartate [cytosol] + 0.0212935 CMP(2-) [cytosol] + 0.0239344 L-argininium [cytosol] + 0.16024 L-glutamine zwitterion [cytosol] + 0.0643945 L-serine zwitterion [cytosol] + 0.0170697 thiamine(+) diphosphate(3-) [cytosol] + 0.00133562 L-methionine zwitterion [cytosol] + 0.000470502 L-tryptophan zwitterion [cytosol] + 0.00218278 L-phenylalanine zwitterion [cytosol] + 0.00447445 L-tyrosine zwitterion [cytosol] + 0.016422 L-cysteine zwitterion [cytosol] + 0.0162989 (6S)-5,6,7,8-tetrahydrofolate [cytosol] + 0.0284193 UMP(2-) [cytosol] + 0.00980747 L-leucine zwitterion [cytosol] + 0.00383332 L-histidine zwitterion [cytosol] + 0.0310693 GMP(2-) [cytosol] + 0.0866064 L-proline zwitterion [cytosol] + 0.0209873 L-asparagine zwitterion [cytosol] + 0.0117116 1,2-diacyl-sn-glycero-3-phosphocholine [cytosol] + 0.0718871 L-valine zwitterion [cytosol] + 0.0415944 L-threonine zwitterion [cytosol] + 0.0149556 palmitate [cytosol] + 0.0192898 riboflavin(1-) [cytosol] + 0.0111599 phosphatidylethanolamine zwitterion [cytosol] + 0.00462107 dAMP(2-) [cytosol] + 0.00467253 dGMP(2-) [cytosol] + 0.00438163 dTMP(2-) [cytosol] + 0.0087751 L-isoleucine zwitterion [cytosol] + 0.0213982 triglyceride [cytosol] + 0.0186362 1,2-diacyl-sn-glycerol [cytosol] + 0.0216514 (9Z)-oleate [cytosol] + 0.00901271 alpha,alpha-trehalose [cytosol] + 0.00497975 1-phosphatidyl-1D-myo-inositol(1-) [cytosol] + 0.014518 (9Z,12Z)-linoleate [cytosol] + 0.00882845 ergosterol [cytosol] + 0.000176446 lanosterol [cytosol] + 0.0294408 1-acylglycerol [cytosol] + 0.00546353 3-sn-phosphatidyl-L-serine(1-) [cytosol] + 0.0064218 1-O-acyl-sn-glycero-3-phosphocholine(1+) [cytosol] + 0.0102237 1-acyl-sn-glycero-3-phosphoethanolamine [cytosol] + 0.00362569 cardiolipin(2-) [mitochondrion] + 0.000443861 tetradecanoate [cytosol] + 0.000728119 (9Z,12Z,15Z)-alpha-linolenate [cytosol] + 0.000215511 9xi-episterol [cytosol] =>